Vitamin B6 metabolism in Bacillus subtilis subsp. subtilis str. 168
Subsystem of Bacillus subtilis subsp. subtilis str. 168_GCF_032681245.1.seed (wupeng1998/PEAR), a genome-scale metabolic model of Bacillus subtilis subsp. subtilis str. 168. It holds 5 reactions and 5 genes.
The model file names no subsystems; reactions are grouped by the subsystem or pathway that their identifiers have in BiGG, VMH, KEGG or MetaCyc, so a group may be only a fragment of its pathway.

1. ATP:pyridoxal 5'-phosphotransferase (rxn00124_c0), EC 2.7.1.35
   ATP + Pyridoxal → ADP + Pyridoxal phosphate + H+  (cytosol)
   Genes: WP_003242645.1

2. O-Phospho-4-hydroxy-L-threonine phospho-lyase (adding water) (rxn03446_c0), EC 4.2.3.1
   H2O + 4-(Phosphonooxy)-threonine → Phosphate + 4-Hydroxy-L-threonine  (cytosol)
   Genes: WP_003228697.1

3. ATP:pyridoxal 5'-phosphotransferase (rxn01807_c0), EC 2.7.1.35
   ATP + PM → ADP + H+ + Pyridoxamine phosphate  (cytosol)
   Genes: WP_003242645.1

4. Pyridoxal 5-phosphate synthase (rxn05144_c0)
   L-Glutamine + Glyceraldehyde3-phosphate + D-Ribulose5-phosphate → 3 H2O + Phosphate + Pyridoxal phosphate + L-Glutamate + H+  (cytosol)
   Genes: WP_003247145.1 or WP_003226797.1

5. O-Phospho-4-hydroxy-L-threonine:2-oxoglutarate aminotransferase (rxn03445_c0), EC 2.6.1.52
   2-Oxoglutarate + 4-(Phosphonooxy)-threonine ⇌ L-Glutamate + 2-Oxo-3-hydroxy-4-phosphobutanoate  (cytosol)
   Genes: WP_003233234.1